SRR9274743.asm1 (Gibbons-Lab/2021_microbiome_course_data): Alanine and Aspartate Metabolism
Organism: an organism or community that the file does not name
9 reactions and 15 genes.
The model file names no subsystems; reactions are grouped by the subsystem or pathway that their identifiers have in BiGG, VMH, KEGG or MetaCyc, so a group may be only a fragment of its pathway.

1. Alanine racemase (ALAR), EC 5.1.1.1
   L-Alanine <-> D-Alanine  (cytosol)
   Genes: k141_14_28 or k141_1881_56

2. L-alanine transaminase (ALATA_L), EC 2.6.1.2
   2-Oxoglutarate + L-Alanine <-> L-Glutamate + Pyruvate  (cytosol)
   Genes: k141_14_170 or k141_14_25 or k141_1555_19 or k141_641_19

3. Aspartate transaminase (ASPTA), EC 2.6.1.1
   2-Oxoglutarate + L-Aspartate <-> L-Glutamate + Oxaloacetate  (cytosol)
   Genes: k141_1192_21 or k141_14_25 or k141_1555_19 or k141_641_19

4. L-asparaginase (ASNNpp), EC 3.5.1.1, 3.5.1.38, 3.5.5.4
   L-Asparagine + H2O -> L-Aspartate + Ammonium  (periplasm)
   Genes: k141_1259_96 or k141_531_11

5. L-asparaginase (ASNN), EC 3.5.1.1, 3.5.1.38, 3.5.5.4
   L-Asparagine + H2O -> L-Aspartate + Ammonium  (cytosol)
   Genes: k141_1043_4 or k141_1252_25 or k141_1259_96 or k141_531_11

6. Asparagine synthase (glutamine-hydrolysing) (ASNS1), EC 6.3.5.4
   L-Aspartate + ATP + L-Glutamine + H2O -> AMP + L-Asparagine + L-Glutamate + H+ + Diphosphate  (cytosol)
   Genes: k141_1043_4 or k141_14_174

7. Asparagine synthetase (ASNS2), EC 6.3.1.1, 6.3.5.4
   L-Aspartate + ATP + Ammonium -> AMP + L-Asparagine + H+ + Diphosphate  (cytosol)
   Genes: k141_1259_96 or k141_14_174 or k141_912_41

8. L-aspartate oxidase (ASPO1), EC 1.4.3.16, 1.4.3.2
   L-Aspartate + H2O + O2 -> Hydrogen peroxide + Ammonium + Oxaloacetate  (cytosol)
   Genes: k141_2132_15

9. L-aspartase (ASPT), EC 4.3.1.1
   L-Aspartate -> Fumarate + Ammonium  (cytosol)
   Genes: k141_14_40

Genes: k141_14_28, k141_1881_56, k141_14_170, k141_14_25, k141_1555_19, k141_641_19, k141_1043_4, k141_1252_25, k141_1259_96, k141_531_11, k141_14_174, k141_912_41, k141_2132_15, k141_14_40, k141_1192_21